Lipopolysaccharide Biosynthesis / Recycling in an organism or community that the file does not name
Subsystem of NT5021 (franciscozorrilla/melanie_screen_GEMs), a genome-scale metabolic model of an organism or community that the file does not name. It holds 54 reactions and 23 genes.
The model file names no subsystems; reactions are grouped by the subsystem or pathway that their identifiers have in BiGG, VMH, KEGG or MetaCyc, so a group may be only a fragment of its pathway.

reaction | equation | compartment | EC | gene rule | PMID
K2L4Aabctex: KDO(2)-lipid IV A transport via ABC system (periplasm to extracellular) | ATP [cytosol] + H2O [cytosol] + KDO(2)-lipid IV(A) [periplasm] → ADP [cytosol] + H+ [cytosol] + Phosphate [cytosol] + KDO(2)-lipid IV(A) [extracellular space] | several | - | (NZ_AP021898_1_1021 and NZ_AP021898_1_1627) or (NZ_AP021898_1_1021 and NZ_AP021898_1_377) | -
KDOPS: 3-deoxy -D-manno-octulosonic -acid 8-phosphate synthase | D-Arabinose 5-phosphate + H2O + Phosphoenolpyruvate → 3-Deoxy-D-manno-octulosonate 8-phosphate + Phosphate | cytosol | 2.5.1.55 | NZ_AP021898_1_1024 | -
KDOPP: 3-deoxy-manno-octulosonate-8-phosphatase | H2O + 3-Deoxy-D-manno-octulosonate 8-phosphate → 3-Deoxy-D-manno-2-octulosonate + Phosphate | cytosol | 3.1.3.45 | - | -
KDOCT2: 3-deoxy-manno-octulosonate cytidylyltransferase | CTP + 3-Deoxy-D-manno-2-octulosonate → CMP-3-deoxy-D-manno-octulosonate + Diphosphate | cytosol | 2.7.7.38 | NZ_AP021898_1_180 | -
MOAT: 3-deoxy-D-manno-octulosonic acid transferase | CMP-3-deoxy-D-manno-octulosonate + 2,3,2'3'-Tetrakis(beta-hydroxymyristoyl)-D-glucosaminyl-1,6-beta-D-glucosamine 1,4'-bisphosphate → CMP + H+ + KDO-lipid IV(A) | cytosol | 2.4.99.12 | NZ_AP021898_1_527 | -
MOAT2: 3-deoxy-D-manno-octulosonic acid transferase | CMP-3-deoxy-D-manno-octulosonate + KDO-lipid IV(A) → CMP + H+ + KDO(2)-lipid IV(A) | cytosol | 2.4.99.13 | NZ_AP021898_1_527 | -
EDTXS1: Endotoxin Synthesis (lauroyl transferase) | Dodecanoyl-ACP (n-C12:0ACP) + KDO(2)-lipid IV(A) → Acyl carrier protein + KDO(2)-lipid IV(A) with laurate | cytosol | 2.3.1.241 | NZ_AP021898_1_1660 | -
UAGAAT: UDP-N-acetylglucosamine acyltransferase | (R)-3-Hydroxytetradecanoyl-[acyl-carrier protein] + UDP-N-acetyl-D-glucosamine ⇌ Acyl carrier protein + UDP-3-O-(3-hydroxytetradecanoyl)-N-acetylglucosamine | cytosol | 2.3.1.129 | NZ_AP021898_1_191 or NZ_AP021898_1_726 | -
UAGAATN: UDP-2-N-acetylglucose-2,3-diamine acyltransferase | (R)-3-Hydroxytetradecanoyl-[acyl-carrier protein] + UDP-2-N-acetylglucose-2,3-diamine ⇌ Acyl carrier protein + H+ + UDP-3-N-(3-hydroxytetradecanoyl)-2-N-acetylglucosediamine | cytosol | - | NZ_AP021898_1_191 | -
UHGADAN: UDP-3-N-2-N-acetylglucosediamine deacetylase | H2O + UDP-3-N-(3-hydroxytetradecanoyl)-2-N-acetylglucosediamine → Acetate + UDP-3-N-(3-hydroxytetradecanoyl)-glucose-2,3-diamine | cytosol | - | - | -
U23GAATN: UDP-3-N-(3-hydroxymyristoyl)glucosediamine 2-N-acyltransferase | (R)-3-Hydroxytetradecanoyl-[acyl-carrier protein] + UDP-3-N-(3-hydroxytetradecanoyl)-glucose-2,3-diamine → Acyl carrier protein + H+ + UDP-2,3-bis(3-hydroxytetradecanoyl)glucosediamine | cytosol | - | NZ_AP021898_1_456 | -
LPADSSN: Lipid A disaccaride synthase (glucosediaminyl) | 2,3-Bis(3-hydroxytetradecanoyl)-beta-D-glucosediamine 1-phosphate + UDP-2,3-bis(3-hydroxytetradecanoyl)glucosediamine → H+ + UDP + Lipid A Disaccharide (glucosediaminyl) | cytosol | - | NZ_AP021898_1_2237 | -
TDSKN: Tetraacyldisaccharide 4'kinase (glucosediaminyl) | ATP + Lipid A Disaccharide (glucosediaminyl) → ADP + H+ + 2,3,2'3'-Tetrakis(beta-hydroxymyristoyl)-D-glucosaminyl-1,6-beta-D-glucosediaminyl 1,4'-bisphosphate | cytosol | - | NZ_AP021898_1_630 | -
MOATN: 3-deoxy-D-manno-octulosonic acid transferase (glucosediaminyl) | CMP-3-deoxy-D-manno-octulosonate + 2,3,2'3'-Tetrakis(beta-hydroxymyristoyl)-D-glucosaminyl-1,6-beta-D-glucosediaminyl 1,4'-bisphosphate → CMP + H+ + KDO-lipid IV(A) (glucosediaminyl) | cytosol | - | NZ_AP021898_1_527 | -
MOAT2N: 3-deoxy-D-manno-octulosonic acid transferase (glucosediaminyl) | CMP-3-deoxy-D-manno-octulosonate + KDO-lipid IV(A) (glucosediaminyl) → CMP + H+ + KDO(2)-lipid IV(A) (glucosediaminyl) | cytosol | - | NZ_AP021898_1_527 | -
EDTXS1N: Endotoxin Synthesis (lauroyl transferase) (glucosediaminyl) | Dodecanoyl-ACP (n-C12:0ACP) + KDO(2)-lipid IV(A) (glucosediaminyl) → Acyl carrier protein + KDO(2)-lipid IV(A) with laurate (glucosediaminyl) | cytosol | - | NZ_AP021898_1_1660 | -
EDTXS2N: Endotoxin Synthesis (myristoyl transferase) (glucosediaminyl) | Myristoyl-ACP (n-C14:0ACP) + KDO(2)-lipid IV(A) with laurate (glucosediaminyl) → Acyl carrier protein + KDO(2)-lipid (A) (glucosediaminyl) | cytosol | - | - | -
HEPT1N: Heptosyltransferase I (LPS core synthesis) (glucosediaminyl) | ADP-L-glycero-D-manno-heptose + KDO(2)-lipid (A) (glucosediaminyl) → ADP + H+ + Heptosyl-kdo2-lipidA (glucosediaminyl) | cytosol | - | - | -
HEPT2N: Heptosyltransferase II (LPS core synthesis) (glucosediaminyl) | ADP-L-glycero-D-manno-heptose + Heptosyl-kdo2-lipidA (glucosediaminyl) → ADP + H+ + Heptosyl-heptosyl-kdo2-lipidA (glucosediaminyl) | cytosol | - | NZ_AP021898_1_951 | -
GLCTR4N: Glucosyltransferase (LPS core synthesis) (glucosediamine) (glucosyl-(1->4Hep1)-heptosyl-(1->3)-heptosyl-(1->5)-kdo2-lipidA) | UDPglucose + Heptosyl-heptosyl-kdo2-lipidA (glucosediaminyl) → H+ + UDP + Glucosyl-heptosyl-heptosyl-kdo2-lipidA (glucosediamine) | cytosol | - | - | -
HEPT5N: Heptosyltransferase (LPS core synthesis) (glucosediamine) (heptosyl-(1->3Hep2)-glucosyl-(1->4Hep1)-heptosyl-(1->3)-heptosyl-(1->5)-kdo2-lipidA) | ADP-L-glycero-D-manno-heptose + Glucosyl-heptosyl-heptosyl-kdo2-lipidA (glucosediamine) → ADP + H+ + Heptosyl-glucosyl-heptosyl-heptosyl-kdo2-lipidA (glucosediamine) | cytosol | - | - | -
GM2LIPAabcpp: Geobacter metallireucens modelified lipid A transport via ABC system (periplasm) | ATP [cytosol] + H2O [cytosol] + Heptosyl-glucosyl-heptosyl-heptosyl-kdo2-lipidA (glucosediamine) [cytosol] → ADP [cytosol] + H+ [cytosol] + Phosphate [cytosol] + Heptosyl-glucosyl-heptosyl-heptosyl-kdo2-lipidA (glucosediamine) [periplasm] | several | - | NZ_AP021898_1_168 | -
LA4NTGM2pp: 4-amino-4-deoxy-L-arabinotransferase (LPS lipid A modification, periplasmic face of membrane)) | Undecaprenyl phosphate-4-amino-4-deoxy-L-arabinose + Heptosyl-glucosyl-heptosyl-heptosyl-kdo2-lipidA (glucosediamine) → Undecaprenyl phosphate + 4-Amino-4-deoxy-L-arabinose modified core oligosaccharide lipid A (G. metallireducens, variant 2) | periplasm | - | NZ_AP021898_1_77 | -
GM2LIPAabctex: G. metallireducens core lipid A transport via ABC system (periplasm to extracellular) | ATP [cytosol] + H2O [cytosol] + 4-Amino-4-deoxy-L-arabinose modified core oligosaccharide lipid A (G. metallireducens, variant 2) [periplasm] → ADP [cytosol] + H+ [cytosol] + Phosphate [cytosol] + 4-Amino-4-deoxy-L-arabinose modified core oligosaccharide lipid A (G. metallireducens, variant 2) [extracellular space] | several | - | NZ_AP021898_1_1021 and NZ_AP021898_1_377 | -
UDCPPtppi: Undecaprenyl phosphate transport (cytoplasm to periplasm) | Undecaprenyl phosphate [periplasm] → Undecaprenyl phosphate [cytosol] | several | - | - | -
USHDN: UDP-N-2,N-3-di-(3-hydroxyacyl)glucosediamine pyrophosphatase | H2O + UDP-2,3-bis(3-hydroxytetradecanoyl)glucosediamine → 2 H+ + UMP + 2,3-Bis(3-hydroxytetradecanoyl)-beta-D-glucosediamine 1-phosphate | cytosol | - | - | -
UHGADA: UDP-3-O-acetylglucosamine deacetylase | H2O + UDP-3-O-(3-hydroxytetradecanoyl)-N-acetylglucosamine → Acetate + UDP-3-O-(3-hydroxytetradecanoyl)-D-glucosamine | cytosol | 3.5.1.108 | NZ_AP021898_1_2099 | -
U23GAAT: UDP-3-O-(3-hydroxymyristoyl)glucosamine acyltransferase | (R)-3-Hydroxytetradecanoyl-[acyl-carrier protein] + UDP-3-O-(3-hydroxytetradecanoyl)-D-glucosamine → Acyl carrier protein + H+ + UDP-2,3-bis(3-hydroxytetradecanoyl)glucosamine | cytosol | 2.3.1.191 | NZ_AP021898_1_456 | -
LPADSS: Lipid A disaccaride synthase | 2,3-Bis(3-hydroxytetradecanoyl)-beta-D-glucosaminyl 1-phosphate + UDP-2,3-bis(3-hydroxytetradecanoyl)glucosamine → H+ + Lipid A Disaccharide + UDP | cytosol | 2.4.1.182 | NZ_AP021898_1_2237 | -
TDSK: Tetraacyldisaccharide 4'kinase | ATP + Lipid A Disaccharide → ADP + H+ + 2,3,2'3'-Tetrakis(beta-hydroxymyristoyl)-D-glucosaminyl-1,6-beta-D-glucosamine 1,4'-bisphosphate | cytosol | 2.7.1.130 | NZ_AP021898_1_630 | -
USHD: UDP-sugar hydrolase | H2O + UDP-2,3-bis(3-hydroxytetradecanoyl)glucosamine → 2 H+ + 2,3-Bis(3-hydroxytetradecanoyl)-beta-D-glucosaminyl 1-phosphate + UMP | cytosol | 3.6.1.54 | - | -
EDTXS2: Endotoxin Synthesis (myristoyl transferase) | KDO(2)-lipid IV(A) with laurate + Myristoyl-ACP (n-C14:0ACP) → Acyl carrier protein + KDO(2)-lipid (A) | cytosol | 2.3.1.243 | - | -
HEPT1: Heptosyltransferase I (LPS core synthesis) | ADP-L-glycero-D-manno-heptose + KDO(2)-lipid (A) → ADP + H+ + Heptosyl-kdo2-lipidA | cytosol | 2.4 | - | -
HEPT2: Heptosyltransferase II (LPS core synthesis) | ADP-L-glycero-D-manno-heptose + Heptosyl-kdo2-lipidA → ADP + H+ + Heptosyl-heptosyl-kdo2-lipidA | cytosol | 2 | NZ_AP021898_1_951 | -
GLCTR4: Glucosyltransferase (LPS core synthesis) (glucosyl-(1->4Hep1)-heptosyl-(1->3)-heptosyl-(1->5)-kdo2-lipidA) | Heptosyl-heptosyl-kdo2-lipidA + UDPglucose → H+ + UDP + Glucosyl-heptosyl-heptosyl-kdo2-lipidA | cytosol | - | - | -
HEPT5: Heptosyltransferase (LPS core synthesis) (heptosyl-(1->3Hep2)-glucosyl-(1->4Hep1)-heptosyl-(1->3)-heptosyl-(1->5)-kdo2-lipidA) | ADP-L-glycero-D-manno-heptose + Glucosyl-heptosyl-heptosyl-kdo2-lipidA → ADP + H+ + Heptosyl-glucosyl-heptosyl-heptosyl-kdo2-lipidA | cytosol | - | - | -
GM1LIPAabcpp: Geobacter metallireucens modelified lipid A transport via ABC system (periplasm) | ATP [cytosol] + H2O [cytosol] + Heptosyl-glucosyl-heptosyl-heptosyl-kdo2-lipidA [cytosol] → ADP [cytosol] + H+ [cytosol] + Phosphate [cytosol] + Heptosyl-glucosyl-heptosyl-heptosyl-kdo2-lipidA [periplasm] | several | - | NZ_AP021898_1_168 | -
LA4NTGM1pp: 4-amino-4-deoxy-L-arabinotransferase (LPS lipid A modification, periplasmic face of membrane)) | Undecaprenyl phosphate-4-amino-4-deoxy-L-arabinose + Heptosyl-glucosyl-heptosyl-heptosyl-kdo2-lipidA → Undecaprenyl phosphate + 4-Amino-4-deoxy-L-arabinose modified core oligosaccharide lipid A (G. metallireducens, variant 1) | periplasm | - | NZ_AP021898_1_77 | -
GM1LIPAabctex: G. metallireducens core lipid A transport via ABC system (periplasm to extracellular) | ATP [cytosol] + H2O [cytosol] + 4-Amino-4-deoxy-L-arabinose modified core oligosaccharide lipid A (G. metallireducens, variant 1) [periplasm] → ADP [cytosol] + H+ [cytosol] + Phosphate [cytosol] + 4-Amino-4-deoxy-L-arabinose modified core oligosaccharide lipid A (G. metallireducens, variant 1) [extracellular space] | several | - | NZ_AP021898_1_1021 and NZ_AP021898_1_377 | -
LIPAabcpp: Lipid A transport via ABC system (periplasm) | ATP [cytosol] + H2O [cytosol] + KDO(2)-lipid (A) [cytosol] → ADP [cytosol] + H+ [cytosol] + Phosphate [cytosol] + KDO(2)-lipid (A) [periplasm] | several | - | NZ_AP021898_1_168 | -
LIPAabctex: Lipid A transport via ABC system (periplasm to extracellular) | ATP [cytosol] + H2O [cytosol] + KDO(2)-lipid (A) [periplasm] → ADP [cytosol] + H+ [cytosol] + Phosphate [cytosol] + KDO(2)-lipid (A) [extracellular space] | several | - | (NZ_AP021898_1_1021 and NZ_AP021898_1_1627) or (NZ_AP021898_1_1021 and NZ_AP021898_1_377) | -
PETNT161pp: Phosphoethanolamine transferase (c-C16:1) | KDO(2)-lipid (A) + Phosphatidylethanolamine (dihexadec-9enoyl, n-C16:1) → 1,2-Diacyl-sn-glycerol (dihexadec-9-enoyl, n-C16:1) + Phosphoethanolamine KDO(2)-lipid (A) | periplasm | - | NZ_AP021898_1_838 | -
ENLIPAabctex: Phosphoethanolamine lipid A transport via ABC system (periplasm to extracellular) | ATP [cytosol] + H2O [cytosol] + Phosphoethanolamine KDO(2)-lipid (A) [periplasm] → ADP [cytosol] + H+ [cytosol] + Phosphate [cytosol] + Phosphoethanolamine KDO(2)-lipid (A) [extracellular space] | several | - | NZ_AP021898_1_1021 and NZ_AP021898_1_1627 | -
PETNT181pp: Phosphoethanolamine transferase (c-C16:1) | KDO(2)-lipid (A) + Phosphatidylethanolamine (dioctadec-11-enoyl, n-C18:1) → 1,2-Diacyl-sn-glycerol (dioctadec-11-enoyl, n-C18:1) + Phosphoethanolamine KDO(2)-lipid (A) | periplasm | - | NZ_AP021898_1_838 | -
S7PI: Sedoheptulose 7-phosphate isomerase | Sedoheptulose 7-phosphate → D-Glycero-D-manno-heptose 7-phosphate | cytosol | 5.3.1.28 | NZ_AP021898_1_463 | -
GMHEPK: D-glycero-D-manno-heptose 7-phosphate kinase | ATP + D-Glycero-D-manno-heptose 7-phosphate → ADP + D-Glycero-D-manno-heptose 1,7-bisphosphate + H+ | cytosol | - | NZ_AP021898_1_1600 or NZ_AP021898_1_1936 or NZ_AP021898_1_464 | -
GMHEPPA: D-glycero-D-manno-heptose 1,7-bisphosphate phosphatase | D-Glycero-D-manno-heptose 1,7-bisphosphate + H2O → D-Glycero-D-manno-heptose 1-phosphate + Phosphate | cytosol | - | NZ_AP021898_1_462 | -
GMHEPAT: D-glycero-D-manno-hepose 1-phosphate adenyltransferase | ATP + D-Glycero-D-manno-heptose 1-phosphate + H+ → ADP-D-glycero-D-manno-heptose + Diphosphate | cytosol | 2.7.7.70 | NZ_AP021898_1_1600 or NZ_AP021898_1_1936 or NZ_AP021898_1_464 | -
AGMHE: ADP-D-glycero-D-manno-heptose epimerase | ADP-D-glycero-D-manno-heptose → ADP-L-glycero-D-manno-heptose | cytosol | 5.1.3.20 | NZ_AP021898_1_950 | -
UACGAMDH: UDP-N-acetylglucosamine 3-dehydrogenase, NAD-dependent | NAD+ + UDP-N-acetyl-D-glucosamine ⇌ H+ + NADH + UDP-2-acetamido-2-deoxy-alpha-D-ribo-hexopyranos-3-ulose | cytosol | - | - | -
UACGAMOAT: UDP-2-acetamido-2-deoxy-alpha-D-ribo-hexopyranos-3-ulose 3-aminotransferase | L-Glutamate + UDP-2-acetamido-2-deoxy-alpha-D-ribo-hexopyranos-3-ulose ⇌ 2-Oxoglutarate + UDP-2-N-acetylglucose-2,3-diamine | cytosol | - | - | -
UDPKAAT: UDP-4''-ketopentose:UDP-4-amino-4-deoxy-L-arabinose aminotransferase | L-Glutamate + UDP-4-keto-pyranose ⇌ 2-Oxoglutarate + Uridine 5''-diphospho-{beta}-4-deoxy-4-amino-L-arabinose | cytosol | 2.6.1.87 | - | -
UDPGDC: UDP-glucuronate C-4'' decarboxylase | NAD+ + UDP-D-glucuronate → CO2 + NADH + UDP-4-keto-pyranose | cytosol | 1.1.1.305 | - | -
ULA4Ntppi: Transport (cytoplasm to periplasm) | Undecaprenyl phosphate-4-amino-4-deoxy-L-arabinose [cytosol] → Undecaprenyl phosphate-4-amino-4-deoxy-L-arabinose [periplasm] | several | - | - | -